One subsystem of Generic genome-scale metabolic model of Homo sapiens (WalhoutLab/eFPA), a genome-scale metabolic model of Homo sapiens: 66 reactions and 71 genes.

reaction | equation | compartment | EC | gene rule | PMID
Unspecific Monooxygenase | 2 H+ + O2 + testosterone => 19-hydroxytestosterone + H2O | cytosol | 1.14.14.1 | CYP3A43 or CYP2D6 or CYP3A5 or CYP2C18 or CYP2E1 or CYP2J2 or CYP19A1 or CYP1B1 or CYP2C9 or CYP2C8 or CYP1A1 or CYP1A2 or CYP4B1 or CYP2U1 or CYP3A4 or CYP3A7 or CYP2C19 or CYP2S1 or CYP4F11 or CYP4Z1 or CYP4F12 or CYP4X1 or CYP4F8 or CYP2B6 or CYP2F1 or CYP2A13 or CYP2A7 or CYP2A6 or CYP3A7-CYP3A51P | -
HMR_2030 | 19-hydroxytestosterone + 2 H+ + O2 => 19-oxo-testosterone + 2 H2O | cytosol | 1.14.14.1 | CYP3A43 or CYP2D6 or CYP3A5 or CYP2C18 or CYP2E1 or CYP2J2 or CYP19A1 or CYP1B1 or CYP2C9 or CYP2C8 or CYP1A1 or CYP1A2 or CYP4B1 or CYP2U1 or CYP3A4 or CYP3A7 or CYP2C19 or CYP2S1 or CYP4F11 or CYP4Z1 or CYP4F12 or CYP4X1 or CYP4F8 or CYP2B6 or CYP2F1 or CYP2A13 or CYP2A7 or CYP2A6 or CYP3A7-CYP3A51P | -
HMR_2031 | 19-oxo-testosterone + NADPH + O2 => estradiol-17beta + formate + H2O + NADP+ | cytosol | 1.14.14.1 | CYP3A43 or CYP2D6 or CYP3A5 or CYP2C18 or CYP2E1 or CYP2J2 or CYP19A1 or CYP1B1 or CYP2C9 or CYP2C8 or CYP1A1 or CYP1A2 or CYP4B1 or CYP2U1 or CYP3A4 or CYP3A7 or CYP2C19 or CYP2S1 or CYP4F11 or CYP4Z1 or CYP4F12 or CYP4X1 or CYP4F8 or CYP2B6 or CYP2F1 or CYP2A13 or CYP2A7 or CYP2A6 or CYP3A7-CYP3A51P | -
HMR_2042 | estradiol-17beta + H+ + NADPH + O2 => 2-hydroxyestradiol-17beta + H2O + NADP+ | cytosol | 1.14.14.1 | CYP3A43 or CYP2D6 or CYP3A5 or CYP2C18 or CYP2E1 or CYP2J2 or CYP19A1 or CYP1B1 or CYP2C9 or CYP2C8 or CYP1A1 or CYP1A2 or CYP4B1 or CYP2U1 or CYP3A4 or CYP3A7 or CYP2C19 or CYP2S1 or CYP4F11 or CYP4Z1 or CYP4F12 or CYP4X1 or CYP4F8 or CYP2B6 or CYP2F1 or CYP2A13 or CYP2A7 or CYP2A6 | 9380738
HMR_2044 | 2-hydroxy-3-methoxy-17beta-estradiol + H+ + SAH <=> 2-hydroxyestradiol-17beta + SAM | cytosol | 2.1.1.6 | COMT or LRRC51 or TOMT | 9380738, 11559542
HMR_2045 | 2-hydroxyestradiol-17beta + SAM <=> 2-methoxyestradiol-17beta + H+ + SAH | cytosol | 2.1.1.6 | COMT or LRRC51 or TOMT | 11559542
HMR_2099 | 17beta-estradiol-2,3-semiquinone + 2 H2O <=> 2-hydroxyestradiol-17beta + H+ + H2O2 | cytosol | 1.11.1.7, 1.11.1.8, 1.11.2.2 | MPO or TPO or PRDX6 or EPX or LPO | -
HMR_2046 | estradiol-17beta + H+ + NADPH + O2 => 4-hydroxy-17beta-estradiol + H2O + NADP+ | cytosol | 1.14.13.67 | CYP3A4 | 1449532, 9380738
HMR_2048 | 4-hydroxy-17beta-estradiol + SAM <=> 4-methoxy-17beta-estradiol + H+ + SAH | cytosol | 2.1.1.6 | COMT or LRRC51 or TOMT | 9380738, 11559542
Peroxidase | 17beta-estradiol-3,4-semiquinone + 2 H2O <=> 4-hydroxy-17beta-estradiol + H2O2 | cytosol | 1.11.1.7, 1.11.1.8, 1.11.2.2 | MPO or TPO or PRDX6 or EPX or LPO | -
HMR_2032 | 4-androstene-3,17-dione + 2 H+ + O2 => 19-hydroxyandrostenedione + H2O | cytosol | 1.14.14.1 | CYP3A43 or CYP2D6 or CYP3A5 or CYP2C18 or CYP2E1 or CYP2J2 or CYP19A1 or CYP1B1 or CYP2C9 or CYP2C8 or CYP1A1 or CYP1A2 or CYP4B1 or CYP2U1 or CYP3A4 or CYP3A7 or CYP2C19 or CYP2S1 or CYP4F11 or CYP4Z1 or CYP4F12 or CYP4X1 or CYP4F8 or CYP2B6 or CYP2F1 or CYP2A13 or CYP2A7 or CYP2A6 or CYP3A7-CYP3A51P | -
HMR_2033 | 19-hydroxyandrostenedione + 2 H+ + O2 => 19-oxoandrostenedione + 2 H2O | cytosol | 1.14.14.1 | CYP3A43 or CYP2D6 or CYP3A5 or CYP2C18 or CYP2E1 or CYP2J2 or CYP19A1 or CYP1B1 or CYP2C9 or CYP2C8 or CYP1A1 or CYP1A2 or CYP4B1 or CYP2U1 or CYP3A4 or CYP3A7 or CYP2C19 or CYP2S1 or CYP4F11 or CYP4Z1 or CYP4F12 or CYP4X1 or CYP4F8 or CYP2B6 or CYP2F1 or CYP2A13 or CYP2A7 or CYP2A6 or CYP3A7-CYP3A51P | -
HMR_2034 | 19-oxoandrostenedione + NADPH + O2 => estrone + formate + H2O + NADP+ | cytosol | 1.14.14.1 | CYP3A43 or CYP2D6 or CYP3A5 or CYP2C18 or CYP2E1 or CYP2J2 or CYP19A1 or CYP1B1 or CYP2C9 or CYP2C8 or CYP1A1 or CYP1A2 or CYP4B1 or CYP2U1 or CYP3A4 or CYP3A7 or CYP2C19 or CYP2S1 or CYP4F11 or CYP4Z1 or CYP4F12 or CYP4X1 or CYP4F8 or CYP2B6 or CYP2F1 or CYP2A13 or CYP2A7 or CYP2A6 or CYP3A7-CYP3A51P | -
HMR_2036 | estrone + H+ + NADPH => estradiol-17beta + NADP+ | cytosol | 1.1.1.62 | HSD17B6 or HSD17B2 or HSD17B1 or HSD17B7 or HSD17B12 or HSD17B11 or HSD17B8 | 19027824
HMR_2037 | estrone + PAPS => estrone 3-sulfate + H+ + PAP | cytosol | 2.8.2.4 | SULT1E1 or SULT1A1 or SULT1A3 | -
HMR_2038 | estrone 3-sulfate + H2O => estrone + H+ + sulfate | cytosol | 3.1.6.1, 3.1.6.2 | ARSD or STS or ARSL | -
HMR_2049 | estrone + H+ + NADPH + O2 => 4-hydroxyestrone + H2O + NADP+ | cytosol | 1.14.13.67 | CYP3A4 | 9380738, 1449532
HMR_2052 | 4-hydroxyestrone + SAM <=> 4-methoxyestrone + H+ + SAH | cytosol | 2.1.1.6 | COMT or LRRC51 or TOMT | 9380738, 11559542
HMR_2076 | 4-hydroxyestrone + H+ + H2O2 <=> estrone-3,4-semiquinone + 2 H2O | cytosol | 1.11.1.7, 1.11.1.8, 1.11.2.2 | MPO or TPO or PRDX6 or EPX or LPO | -
HMR_2079 | estrone-3,4-semiquinone + O2 => estrone-3,4-quinone + H+ + O2- | cytosol | - | - | 9380738
HMR_2083 | 4-hydroxyestrone-2-S-glutathione <=> estrone-3,4-quinone + GSH | cytosol | 2.5.1.18 | MGST1 or GSTO2 or GSTP1 or MGST2 or GSTT2 or GSTZ1 or GSTT2B or GSTM1 or GSTM5 or GSTM3 or MGST3 or GSTO1 or HPGDS or GSTM4 or GSTA4 or GSTA3 or GSTA5 or GSTK1 or GSTM2 or GSTA1 or GSTA2 | 9380738, 12119004
HMR_2068 | 2-hydroxyestrone-1-S-glutathione <=> estrone-2,3-quinone + GSH | cytosol | 2.5.1.18 | MGST1 or GSTO2 or GSTP1 or MGST2 or GSTT2 or GSTZ1 or GSTT2B or GSTM1 or GSTM5 or GSTM3 or MGST3 or GSTO1 or HPGDS or GSTM4 or GSTA4 or GSTA3 or GSTA5 or GSTK1 or GSTM2 or GSTA1 or GSTA2 | 9380738, 12119004
HMR_2072 | 2-hydroxyestrone-4-S-glutathione <=> estrone-2,3-quinone + GSH | cytosol | 2.5.1.18 | MGST1 or GSTO2 or GSTP1 or MGST2 or GSTT2 or GSTZ1 or GSTT2B or GSTM1 or GSTM5 or GSTM3 or MGST3 or GSTO1 or HPGDS or GSTM4 or GSTA4 or GSTA3 or GSTA5 or GSTK1 or GSTM2 or GSTA1 or GSTA2 | 9380738
HMR_2095 | 17beta-estradiol-3,4-quinone + GSH <=> 4-hydroxy-17beta-estradiol-2-S-glutathione | cytosol | 2.5.1.18 | MGST1 or GSTO2 or GSTP1 or MGST2 or GSTT2 or GSTZ1 or GSTT2B or GSTM1 or GSTM5 or GSTM3 or MGST3 or GSTO1 or HPGDS or GSTM4 or GSTA4 or GSTA3 or GSTA5 or GSTK1 or GSTM2 or GSTA1 or GSTA2 | 12119004, 9380738
HMR_2106 | 17beta-estradiol-2,3-quinone + GSH <=> 2-hydroxy-17beta-estradiol-4-S-glutathione | cytosol | 2.5.1.18 | MGST1 or GSTO2 or GSTP1 or MGST2 or GSTT2 or GSTZ1 or GSTT2B or GSTM1 or GSTM5 or GSTM3 or MGST3 or GSTO1 or HPGDS or GSTM4 or GSTA4 or GSTA3 or GSTA5 or GSTK1 or GSTM2 or GSTA1 or GSTA2 | 9705753
HMR_2110 | 17beta-estradiol-2,3-quinone + GSH <=> 2-hydroxy-17beta-estradiol-1-S-glutathione | cytosol | 2.5.1.18 | MGST1 or GSTO2 or GSTP1 or MGST2 or GSTT2 or GSTZ1 or GSTT2B or GSTM1 or GSTM5 or GSTM3 or MGST3 or GSTO1 or HPGDS or GSTM4 or GSTA4 or GSTA3 or GSTA5 or GSTK1 or GSTM2 or GSTA1 or GSTA2 | 9380738
HMR_2053 | estrone + H+ + NADPH + O2 => 16alpha-hydroxyestrone + H2O + NADP+ | cytosol | 1.14.14.1 | CYP3A43 or CYP2D6 or CYP3A5 or CYP2C18 or CYP2E1 or CYP2J2 or CYP19A1 or CYP1B1 or CYP2C9 or CYP2C8 or CYP1A1 or CYP1A2 or CYP4B1 or CYP2U1 or CYP3A4 or CYP3A7 or CYP2C19 or CYP2S1 or CYP4F11 or CYP4Z1 or CYP4F12 or CYP4X1 or CYP4F8 or CYP2B6 or CYP2F1 or CYP2A13 or CYP2A7 or CYP2A6 | 12038704, 10337002
HMR_2055 | estrone + H+ + NADPH + O2 => 2-hydroxyestrone + H2O + NADP+ | cytosol | 1.14.13.67 | CYP3A4 | 9380738, 1449532
HMR_2058 | 2-hydroxyestrone + SAM <=> 2-methoxyestrone + H+ + SAH | cytosol | 2.1.1.6 | COMT or LRRC51 or TOMT | 11559542, 9380738
HMR_2060 | 2-hydroxy-3-methoxyestrone + H+ + SAH <=> 2-hydroxyestrone + SAM | cytosol | 2.1.1.6 | COMT or LRRC51 or TOMT | 9380738, 11559542
HMR_2061 | 2-hydroxyestrone + H+ + H2O2 <=> estrone-2,3-semiquinone + 2 H2O | cytosol | 1.11.1.7, 1.11.1.8, 1.11.2.2 | MPO or TPO or PRDX6 or EPX or LPO | -
HMR_2064 | estrone-2,3-semiquinone + O2 => estrone-2,3-quinone + H+ + O2- | cytosol | - | - | 9380738
HMR_2043 | estradiol-17beta + H+ + NADPH + O2 => 2-hydroxyestradiol-17beta + H2O + NADP+ | endoplasmic reticulum | 1.14.14.1 | CYP3A43 or CYP2D6 or CYP3A5 or CYP2C18 or CYP2E1 or CYP2J2 or CYP19A1 or CYP1B1 or CYP2C9 or CYP2C8 or CYP1A1 or CYP1A2 or CYP4B1 or CYP2U1 or CYP3A4 or CYP3A7 or CYP2C19 or CYP2S1 or CYP4F11 or CYP4Z1 or CYP4F12 or CYP4X1 or CYP4F8 or CYP2B6 or CYP2F1 or CYP2A13 or CYP2A7 or CYP2A6 | 9380738
HMR_2047 | estradiol-17beta + H+ + NADPH + O2 => 4-hydroxy-17beta-estradiol + H2O + NADP+ | endoplasmic reticulum | 1.14.13.67 | CYP3A4 | 1449532, 9380738
HMR_2050 | estrone + H+ + NADPH + O2 => 4-hydroxyestrone + H2O + NADP+ | lysosome | 1.14.13.67 | CYP3A4 | 9380738, 1449532
HMR_2077 | 4-hydroxyestrone + H+ + H2O2 <=> estrone-3,4-semiquinone + 2 H2O | lysosome | 1.11.1.7, 1.11.1.8, 1.11.2.2 | MPO or TPO or PRDX6 or EPX or LPO | -
HMR_2051 | estrone + H+ + NADPH + O2 => 4-hydroxyestrone + H2O + NADP+ | endoplasmic reticulum | 1.14.13.67 | CYP3A4 | 9380738, 1449532
HMR_2078 | 4-hydroxyestrone + H+ + H2O2 <=> estrone-3,4-semiquinone + 2 H2O | endoplasmic reticulum | 1.11.1.7, 1.11.1.8, 1.11.2.2 | MPO or TPO or PRDX6 or EPX or LPO | -
HMR_2054 | estrone + H+ + NADPH + O2 => 16alpha-hydroxyestrone + H2O + NADP+ | endoplasmic reticulum | 1.14.14.1 | CYP3A43 or CYP2D6 or CYP3A5 or CYP2C18 or CYP2E1 or CYP2J2 or CYP19A1 or CYP1B1 or CYP2C9 or CYP2C8 or CYP1A1 or CYP1A2 or CYP4B1 or CYP2U1 or CYP3A4 or CYP3A7 or CYP2C19 or CYP2S1 or CYP4F11 or CYP4Z1 or CYP4F12 or CYP4X1 or CYP4F8 or CYP2B6 or CYP2F1 or CYP2A13 or CYP2A7 or CYP2A6 | 12038704, 10337002
HMR_2056 | estrone + H+ + NADPH + O2 => 2-hydroxyestrone + H2O + NADP+ | lysosome | 1.14.13.67 | CYP3A4 | 9380738, 1449532
HMR_2062 | 2-hydroxyestrone + H+ + H2O2 <=> estrone-2,3-semiquinone + 2 H2O | lysosome | 1.11.1.7, 1.11.1.8, 1.11.2.2 | MPO or TPO or PRDX6 or EPX or LPO | -
HMR_2057 | estrone + H+ + NADPH + O2 => 2-hydroxyestrone + H2O + NADP+ | endoplasmic reticulum | 1.14.13.67 | CYP3A4 | 9380738, 1449532
HMR_2059 | 2-hydroxyestrone + SAM <=> 2-methoxyestrone + H+ + SAH | endoplasmic reticulum | 2.1.1.6 | COMT or LRRC51 or TOMT | 11559542, 9380738
HMR_2063 | 2-hydroxyestrone + H+ + H2O2 <=> estrone-2,3-semiquinone + 2 H2O | endoplasmic reticulum | 1.11.1.7, 1.11.1.8, 1.11.2.2 | MPO or TPO or PRDX6 or EPX or LPO | -
HMR_2069 | 2-hydroxyestrone-1-S-glutathione <=> estrone-2,3-quinone + GSH | mitochondria | 2.5.1.18 | MGST1 or GSTO2 or GSTP1 or MGST2 or GSTT2 or GSTZ1 or GSTT2B or GSTM1 or GSTM5 or GSTM3 or MGST3 or GSTO1 or HPGDS or GSTM4 or GSTA4 or GSTA3 or GSTA5 or GSTK1 or GSTM2 or GSTA1 or GSTA2 | 9380738, 12119004
HMR_2073 | 2-hydroxyestrone-4-S-glutathione <=> estrone-2,3-quinone + GSH | mitochondria | 2.5.1.18 | MGST1 or GSTO2 or GSTP1 or MGST2 or GSTT2 or GSTZ1 or GSTT2B or GSTM1 or GSTM5 or GSTM3 or MGST3 or GSTO1 or HPGDS or GSTM4 or GSTA4 or GSTA3 or GSTA5 or GSTK1 or GSTM2 or GSTA1 or GSTA2 | 9380738
HMR_2084 | 4-hydroxyestrone-2-S-glutathione <=> estrone-3,4-quinone + GSH | mitochondria | 2.5.1.18 | MGST1 or GSTO2 or GSTP1 or MGST2 or GSTT2 or GSTZ1 or GSTT2B or GSTM1 or GSTM5 or GSTM3 or MGST3 or GSTO1 or HPGDS or GSTM4 or GSTA4 or GSTA3 or GSTA5 or GSTK1 or GSTM2 or GSTA1 or GSTA2 | 9380738, 12119004
HMR_2096 | 17beta-estradiol-3,4-quinone + GSH <=> 4-hydroxy-17beta-estradiol-2-S-glutathione | mitochondria | 2.5.1.18 | MGST1 or GSTO2 or GSTP1 or MGST2 or GSTT2 or GSTZ1 or GSTT2B or GSTM1 or GSTM5 or GSTM3 or MGST3 or GSTO1 or HPGDS or GSTM4 or GSTA4 or GSTA3 or GSTA5 or GSTK1 or GSTM2 or GSTA1 or GSTA2 | 12119004, 9380738
HMR_2107 | 17beta-estradiol-2,3-quinone + GSH <=> 2-hydroxy-17beta-estradiol-4-S-glutathione | mitochondria | 2.5.1.18 | MGST1 or GSTO2 or GSTP1 or MGST2 or GSTT2 or GSTZ1 or GSTT2B or GSTM1 or GSTM5 or GSTM3 or MGST3 or GSTO1 or HPGDS or GSTM4 or GSTA4 or GSTA3 or GSTA5 or GSTK1 or GSTM2 or GSTA1 or GSTA2 | 9705753
HMR_2111 | 17beta-estradiol-2,3-quinone + GSH <=> 2-hydroxy-17beta-estradiol-1-S-glutathione | mitochondria | 2.5.1.18 | MGST1 or GSTO2 or GSTP1 or MGST2 or GSTT2 or GSTZ1 or GSTT2B or GSTM1 or GSTM5 or GSTM3 or MGST3 or GSTO1 or HPGDS or GSTM4 or GSTA4 or GSTA3 or GSTA5 or GSTK1 or GSTM2 or GSTA1 or GSTA2 | 9380738
HMR_2070 | 2-hydroxyestrone-1-S-glutathione <=> estrone-2,3-quinone + GSH | endoplasmic reticulum | 2.5.1.18 | MGST1 or GSTO2 or GSTP1 or MGST2 or GSTT2 or GSTZ1 or GSTT2B or GSTM1 or GSTM5 or GSTM3 or MGST3 or GSTO1 or HPGDS or GSTM4 or GSTA4 or GSTA3 or GSTA5 or GSTK1 or GSTM2 or GSTA1 or GSTA2 | 9380738, 12119004
HMR_2074 | 2-hydroxyestrone-4-S-glutathione <=> estrone-2,3-quinone + GSH | endoplasmic reticulum | 2.5.1.18 | MGST1 or GSTO2 or GSTP1 or MGST2 or GSTT2 or GSTZ1 or GSTT2B or GSTM1 or GSTM5 or GSTM3 or MGST3 or GSTO1 or HPGDS or GSTM4 or GSTA4 or GSTA3 or GSTA5 or GSTK1 or GSTM2 or GSTA1 or GSTA2 | 9380738
HMR_2085 | 4-hydroxyestrone-2-S-glutathione <=> estrone-3,4-quinone + GSH | endoplasmic reticulum | 2.5.1.18 | MGST1 or GSTO2 or GSTP1 or MGST2 or GSTT2 or GSTZ1 or GSTT2B or GSTM1 or GSTM5 or GSTM3 or MGST3 or GSTO1 or HPGDS or GSTM4 or GSTA4 or GSTA3 or GSTA5 or GSTK1 or GSTM2 or GSTA1 or GSTA2 | 9380738, 12119004
HMR_2097 | 17beta-estradiol-3,4-quinone + GSH <=> 4-hydroxy-17beta-estradiol-2-S-glutathione | endoplasmic reticulum | 2.5.1.18 | MGST1 or GSTO2 or GSTP1 or MGST2 or GSTT2 or GSTZ1 or GSTT2B or GSTM1 or GSTM5 or GSTM3 or MGST3 or GSTO1 or HPGDS or GSTM4 or GSTA4 or GSTA3 or GSTA5 or GSTK1 or GSTM2 or GSTA1 or GSTA2 | 12119004, 9380738
HMR_2108 | 17beta-estradiol-2,3-quinone + GSH <=> 2-hydroxy-17beta-estradiol-4-S-glutathione | endoplasmic reticulum | 2.5.1.18 | MGST1 or GSTO2 or GSTP1 or MGST2 or GSTT2 or GSTZ1 or GSTT2B or GSTM1 or GSTM5 or GSTM3 or MGST3 or GSTO1 or HPGDS or GSTM4 or GSTA4 or GSTA3 or GSTA5 or GSTK1 or GSTM2 or GSTA1 or GSTA2 | 9705753
HMR_2112 | 17beta-estradiol-2,3-quinone + GSH <=> 2-hydroxy-17beta-estradiol-1-S-glutathione | endoplasmic reticulum | 2.5.1.18 | MGST1 or GSTO2 or GSTP1 or MGST2 or GSTT2 or GSTZ1 or GSTT2B or GSTM1 or GSTM5 or GSTM3 or MGST3 or GSTO1 or HPGDS or GSTM4 or GSTA4 or GSTA3 or GSTA5 or GSTK1 or GSTM2 or GSTA1 or GSTA2 | 9380738
HMR_2071 | 2-hydroxyestrone-1-S-glutathione <=> estrone-2,3-quinone + GSH | peroxisome | 2.5.1.18 | MGST1 or GSTO2 or GSTP1 or MGST2 or GSTT2 or GSTZ1 or GSTT2B or GSTM1 or GSTM5 or GSTM3 or MGST3 or GSTO1 or HPGDS or GSTM4 or GSTA4 or GSTA3 or GSTA5 or GSTK1 or GSTM2 or GSTA1 or GSTA2 | 9380738, 12119004
HMR_2075 | 2-hydroxyestrone-4-S-glutathione <=> estrone-2,3-quinone + GSH | peroxisome | 2.5.1.18 | MGST1 or GSTO2 or GSTP1 or MGST2 or GSTT2 or GSTZ1 or GSTT2B or GSTM1 or GSTM5 or GSTM3 or MGST3 or GSTO1 or HPGDS or GSTM4 or GSTA4 or GSTA3 or GSTA5 or GSTK1 or GSTM2 or GSTA1 or GSTA2 | 9380738
HMR_2086 | 4-hydroxyestrone-2-S-glutathione <=> estrone-3,4-quinone + GSH | peroxisome | 2.5.1.18 | MGST1 or GSTO2 or GSTP1 or MGST2 or GSTT2 or GSTZ1 or GSTT2B or GSTM1 or GSTM5 or GSTM3 or MGST3 or GSTO1 or HPGDS or GSTM4 or GSTA4 or GSTA3 or GSTA5 or GSTK1 or GSTM2 or GSTA1 or GSTA2 | 9380738, 12119004
HMR_2098 | 17beta-estradiol-3,4-quinone + GSH <=> 4-hydroxy-17beta-estradiol-2-S-glutathione | peroxisome | 2.5.1.18 | MGST1 or GSTO2 or GSTP1 or MGST2 or GSTT2 or GSTZ1 or GSTT2B or GSTM1 or GSTM5 or GSTM3 or MGST3 or GSTO1 or HPGDS or GSTM4 or GSTA4 or GSTA3 or GSTA5 or GSTK1 or GSTM2 or GSTA1 or GSTA2 | 12119004, 9380738
HMR_2109 | 17beta-estradiol-2,3-quinone + GSH <=> 2-hydroxy-17beta-estradiol-4-S-glutathione | peroxisome | 2.5.1.18 | MGST1 or GSTO2 or GSTP1 or MGST2 or GSTT2 or GSTZ1 or GSTT2B or GSTM1 or GSTM5 or GSTM3 or MGST3 or GSTO1 or HPGDS or GSTM4 or GSTA4 or GSTA3 or GSTA5 or GSTK1 or GSTM2 or GSTA1 or GSTA2 | 9705753
HMR_2113 | 17beta-estradiol-2,3-quinone + GSH <=> 2-hydroxy-17beta-estradiol-1-S-glutathione | peroxisome | 2.5.1.18 | MGST1 or GSTO2 or GSTP1 or MGST2 or GSTT2 or GSTZ1 or GSTT2B or GSTM1 or GSTM5 or GSTM3 or MGST3 or GSTO1 or HPGDS or GSTM4 or GSTA4 or GSTA3 or GSTA5 or GSTK1 or GSTM2 or GSTA1 or GSTA2 | 9380738
Peroxidase | 17beta-estradiol-3,4-semiquinone + 2 H2O <=> 4-hydroxy-17beta-estradiol + H2O2 | lysosome | 1.11.1.7, 1.11.1.8, 1.11.2.2 | MPO or TPO or PRDX6 or EPX or LPO | -
HMR_2091 | 17beta-estradiol-3,4-semiquinone + O2 => 17beta-estradiol-3,4-quinone + O2- | cytosol | - | - | 9380738
HMR_2100 | 17beta-estradiol-2,3-semiquinone + 2 H2O <=> 2-hydroxyestradiol-17beta + H+ + H2O2 | lysosome | 1.11.1.7, 1.11.1.8, 1.11.2.2 | MPO or TPO or PRDX6 or EPX or LPO | -
HMR_2102 | 17beta-estradiol-2,3-semiquinone + O2 => 17beta-estradiol-2,3-quinone + H+ + O2- | cytosol | - | - | 9380738

Genes: CYP3A43, CYP2D6, CYP3A5, CYP2C18, CYP2E1, CYP2J2, CYP19A1, CYP1B1, CYP2C9, CYP2C8, CYP1A1, CYP1A2, CYP4B1, CYP2U1, CYP3A4, CYP3A7, CYP2C19, CYP2S1, CYP4F11, CYP4Z1, CYP4F12, CYP4X1, CYP4F8, CYP2B6, CYP2F1, CYP2A13, CYP2A7, CYP2A6, CYP3A7-CYP3A51P, HSD17B6, HSD17B2, HSD17B1, HSD17B7, HSD17B12, HSD17B11, HSD17B8, SULT1E1, SULT1A1, SULT1A3, ARSD, STS, ARSL, COMT, LRRC51, TOMT, MPO, TPO, PRDX6, EPX, LPO, MGST1, GSTO2, GSTP1, MGST2, GSTT2, GSTZ1, GSTT2B, GSTM1, GSTM5, GSTM3, MGST3, GSTO1, HPGDS, GSTM4, GSTA4, GSTA3, GSTA5, GSTK1, GSTM2, GSTA1, GSTA2

Subsystem: Estrogen metabolism